GCF_009874145.1 (pascalaldo/bigg_models_data): Folate Metabolism
Organism: an organism or community that the file does not name
6 reactions and 5 genes.
The model file names no subsystems; reactions are grouped by the subsystem or pathway that their identifiers have in BiGG, VMH, KEGG or MetaCyc, so a group may be only a fragment of its pathway.

1. Folate reductase (FOLR2), EC 1.5.1.3
   Folate + NADPH + H+ -> 7,8-Dihydrofolate + NADP+  (cytosol)
   Genes: CLOINNGCF_009874145_15760

2. Formate-tetrahydrofolate ligase (FTHFLi), EC 6.3.4.3
   ATP + Formate + 5,6,7,8-Tetrahydrofolate -> 10-Formyltetrahydrofolate + ADP + Phosphate  (cytosol)
   Genes: CLOINNGCF_009874145_09115 or CLOINNGCF_009874145_10380

3. Methenyltetrahydrofolate cyclohydrolase (MTHFC), EC 1.5.1.15, 3.5.4.9
   H2O + 5,10-Methenyltetrahydrofolate <-> 10-Formyltetrahydrofolate + H+  (cytosol)
   Genes: CLOINNGCF_009874145_09115 or CLOINNGCF_009874145_10380

4. Glycolaldehyde dehydrogenase (GCALDD), EC 1.2.1.21
   Glycolaldehyde + H2O + NAD+ -> Glycolate + 2 H+ + NADH  (cytosol)
   Genes: CLOINNGCF_009874145_21340

5. Methylenetetrahydrofolate dehydrogenase (NADP) (MTHFD), EC 1.5.1.5
   5,10-Methylenetetrahydrofolate + NADP+ <-> 5,10-Methenyltetrahydrofolate + NADPH  (cytosol)
   Genes: CLOINNGCF_009874145_09115

6. 5 10 methylenetetrahydrofolatereductase  NADPH (MTHFR3), EC 1.5.1.20
   2 H+ + 5,10-Methylenetetrahydrofolate + NADPH -> 5-Methyltetrahydrofolate + NADP+  (cytosol)
   Genes: CLOINNGCF_009874145_02400

Genes: CLOINNGCF_009874145_15760, CLOINNGCF_009874145_09115, CLOINNGCF_009874145_10380, CLOINNGCF_009874145_21340, CLOINNGCF_009874145_02400